ModelinRefCondition_sqdg183_9_12_15_c (bgoli/cbmpy-dev): Cell Envelope Biosynthesis
Organism: an organism or community that the file does not name
70 reactions.
The model file names no subsystems; reactions are grouped by the subsystem or pathway that their identifiers have in BiGG, VMH, KEGG or MetaCyc, so a group may be only a fragment of its pathway.

- L-Glutamine + D-Fructose 6-phosphate -> L-Glutamate + D-Glucosamine 6-phosphate in the cytosol. glutamine-fructose-6-phosphate transaminase (EC 2.6.1.16), no gene assigned.
- D-Glucosamine 1-phosphate <-> D-Glucosamine 6-phosphate in the cytosol. phosphoglucosamine mutase (EC 5.4.2.10), no gene assigned.
- D-Glutamate <-> L-Glutamate in the cytosol. glutamate racemase (EC 5.1.1.3), no gene assigned.
- H+ + NADPH + Acetoacetyl-ACP <-> (3R)-3-Hydroxyacyl-[acyl-carrier protein] + NADP+ in the cytosol. 3-oxoacyl-[acyl-carrier-protein] reductase (n-C4_0) (EC 1.1.1.100), no gene assigned.
- (3R)-3-Hydroxyacyl-[acyl-carrier protein] -> H2O + But-2-enoyl-[acyl-carrier protein] in the cytosol. 3-hydroxyacyl-[acyl-carrier-protein] dehydratase (n-C4_0) (EC 4.2.1.58), no gene assigned.
- H+ + But-2-enoyl-[acyl-carrier protein] + NADPH -> NADP+ + Butyryl-ACP (n-C4_0ACP) in the cytosol. enoyl-[acyl-carrier-protein] reductase (NADPH) (n-C4_0) (EC 2.3.1.86), no gene assigned.
- H+ + Malonyl-[acyl-carrier protein] + Butyryl-ACP (n-C4_0ACP) -> CO2 + 3-Oxohexanoyl-[acyl-carrier protein] + acyl carrier protein in the cytosol. 3-oxoacyl-[acyl-carrier-protein] synthase (n-C6_0) (EC 2.3.1.86), no gene assigned.
- H+ + NADPH + 3-Oxohexanoyl-[acyl-carrier protein] <-> (R)-3-Hydroxyhexanoyl-[acyl-carrier protein] + NADP+ in the cytosol. 3-oxoacyl-[acyl-carrier-protein] reductase (n-C6_0) (EC 1.1.1.100, 2.3.1.-, 2.3.1.85), no gene assigned.
- (R)-3-Hydroxyhexanoyl-[acyl-carrier protein] -> H2O + trans-Hex-2-enoyl-[acyl-carrier protein] in the cytosol. 3-hydroxyacyl-[acyl-carrier-protein] dehydratase (n-C6_0) (EC 2.3.1.-, 2.3.1.85, 2.3.1.86), no gene assigned.
- H+ + trans-Hex-2-enoyl-[acyl-carrier protein] + NADPH -> NADP+ + Hexanoyl-ACP (n-C6_0ACP) in the cytosol. enoyl-[acyl-carrier-protein] reductase (NADPH) (n-C6_0) (EC 2.3.1.86), no gene assigned.
- H+ + Malonyl-[acyl-carrier protein] + Hexanoyl-ACP (n-C6_0ACP) -> CO2 + 3-Oxooctanoyl-[acyl-carrier protein] + acyl carrier protein in the cytosol. 3-oxoacyl-[acyl-carrier-protein] synthase (n-C8_0) (EC 2.3.1.86), no gene assigned.
- H+ + NADPH + 3-Oxooctanoyl-[acyl-carrier protein] <-> (R)-3-Hydroxyoctanoyl-[acyl-carrier protein] + NADP+ in the cytosol. 3-oxoacyl-[acyl-carrier-protein] reductase (n-C8_0) (EC 1.1.1.100, 2.3.1.-, 2.3.1.85), no gene assigned.
- (R)-3-Hydroxyoctanoyl-[acyl-carrier protein] -> H2O + trans-Oct-2-enoyl-[acyl-carrier protein] in the cytosol. 3-hydroxyacyl-[acyl-carrier-protein] dehydratase (n-C8_0) (EC 2.3.1.-, 2.3.1.85, 2.3.1.86), no gene assigned.
- H+ + trans-Oct-2-enoyl-[acyl-carrier protein] + NADPH -> NADP+ + Octanoyl-ACP (n-C8_0ACP) in the cytosol. enoyl-[acyl-carrier-protein] reductase (NADPH) (n-C8_0) (EC 2.3.1.86), no gene assigned.
- H+ + Malonyl-[acyl-carrier protein] + Octanoyl-ACP (n-C8_0ACP) -> CO2 + 3-Oxodecanoyl-[acyl-carrier protein] + acyl carrier protein in the cytosol. 3-oxoacyl-[acyl-carrier-protein] synthase (n-C10_0) (EC 2.3.1.86), no gene assigned.
- H+ + 3-Oxodecanoyl-[acyl-carrier protein] + NADPH <-> (R)-3-Hydroxydecanoyl-[acyl-carrier protein] + NADP+ in the cytosol. 3-oxoacyl-[acyl-carrier-protein] reductase (n-C10_0) (EC 1.1.1.100, 2.3.1.-, 2.3.1.85), no gene assigned.
- (R)-3-Hydroxydecanoyl-[acyl-carrier protein] -> H2O + trans-Dec-2-enoyl-[acyl-carrier protein] in the cytosol. 3-hydroxyacyl-[acyl-carrier-protein] dehydratase (n-C10_0) (EC 2.3.1.-, 2.3.1.85, 2.3.1.86), no gene assigned.
- H+ + trans-Dec-2-enoyl-[acyl-carrier protein] + NADPH -> NADP+ + Decanoyl-ACP (n-C10_0ACP) in the cytosol. enoyl-[acyl-carrier-protein] reductase (NADPH) (n-C10_0) (EC 2.3.1.86), no gene assigned.
- H+ + Malonyl-[acyl-carrier protein] + Decanoyl-ACP (n-C10_0ACP) -> CO2 + 3-Oxododecanoyl-[acyl-carrier protein] + acyl carrier protein in the cytosol. 3-oxoacyl-[acyl-carrier-protein] synthase (n-C12_0) (EC 2.3.1.86), no gene assigned.
- H+ + NADPH + 3-Oxododecanoyl-[acyl-carrier protein] <-> (R)-3-Hydroxydodecanoyl-[acyl-carrier protein] + NADP+ in the cytosol. 3-oxoacyl-[acyl-carrier-protein] reductase (n-C12_0) (EC 1.1.1.100, 2.3.1.-, 2.3.1.85), no gene assigned.
- (R)-3-Hydroxydodecanoyl-[acyl-carrier protein] -> H2O + trans-Dodec-2-enoyl-[acyl-carrier protein] in the cytosol. 3-hydroxyacyl-[acyl-carrier-protein] dehydratase (n-C12_0) (EC 2.3.1.-, 2.3.1.85, 2.3.1.86), no gene assigned.
- H+ + trans-Dodec-2-enoyl-[acyl-carrier protein] + NADPH -> NADP+ + Dodecanoyl-ACP (n-C12_0ACP) in the cytosol. enoyl-[acyl-carrier-protein] reductase (NADPH) (n-C12_0) (EC 2.3.1.86), no gene assigned.
- H+ + Malonyl-[acyl-carrier protein] + Dodecanoyl-ACP (n-C12_0ACP) -> CO2 + 3-Oxotetradecanoyl-[acyl-carrier protein] + acyl carrier protein in the cytosol. 3-oxoacyl-[acyl-carrier-protein] synthase (n-C14_0) (EC 2.3.1.86), no gene assigned.
- H+ + NADPH + 3-Oxotetradecanoyl-[acyl-carrier protein] -> (R)-3-Hydroxytetradecanoyl-[acyl-carrier protein] + NADP+ in the cytosol. 3-oxoacyl-[acyl-carrier-protein] reductase (n-C14_0) (EC 1.1.1.100, 2.3.1.-, 2.3.1.85), no gene assigned.
- (R)-3-Hydroxytetradecanoyl-[acyl-carrier protein] -> H2O + trans-Tetradec-2-enoyl-[acyl-carrier protein] in the cytosol. 3-hydroxyacyl-[acyl-carrier-protein] dehydratase (n-C14_0) (EC 2.3.1.-, 2.3.1.85, 2.3.1.86), no gene assigned.
- H+ + trans-Tetradec-2-enoyl-[acyl-carrier protein] + NADPH -> NADP+ + Myristoyl-ACP (n-C14_0ACP) in the cytosol. enoyl-[acyl-carrier-protein] reductase (NADPH) (n-C14_0) (EC 2.3.1.86), no gene assigned.
- H+ + Malonyl-[acyl-carrier protein] + Myristoyl-ACP (n-C14_0ACP) -> CO2 + 3-Oxohexadecanoyl-[acyl-carrier protein] + acyl carrier protein in the cytosol. 3-oxoacyl-[acyl-carrier-protein] synthase (n-C16_0) (EC 2.3.1.86), no gene assigned.
- H+ + NADPH + 3-Oxohexadecanoyl-[acyl-carrier protein] <-> R-3-hydroxypalmitoyl-[acyl-carrier protein] + NADP+ in the cytosol. 3-oxoacyl-[acyl-carrier-protein] reductase (n-C16_0) (EC 1.1.1.100, 2.3.1.-, 2.3.1.85), no gene assigned.
- R-3-hydroxypalmitoyl-[acyl-carrier protein] -> H2O + trans-Hexadec-2-enoyl-[acyl-carrier protein] in the cytosol. 3-hydroxyacyl-[acyl-carrier-protein] dehydratase (n-C16_0) (EC 2.3.1.-, 2.3.1.85, 2.3.1.86), no gene assigned.
- H+ + trans-Hexadec-2-enoyl-[acyl-carrier protein] + NADPH -> NADP+ + Palmitoyl-ACP (n-C16_0ACP) in the cytosol. enoyl-[acyl-carrier-protein] reductase (NADPH) (n-C16_0) (EC 1.3.1.10), no gene assigned.
- H+ + Malonyl-[acyl-carrier protein] + Palmitoyl-ACP (n-C16_0ACP) -> CO2 + 3-Oxooctadecanoyl-[acyl-carrier protein] + acyl carrier protein in the cytosol. 3-oxoacyl-[acyl-carrier-protein] synthase (n-C18_0) (EC 2.3.1.41), no gene assigned.
- H+ + NADPH + 3-Oxooctadecanoyl-[acyl-carrier protein] -> (R)-3-Hydroxyoctadecanoyl-[acyl-carrier protein] + NADP+ in the cytosol. 3-oxoacyl-[acyl-carrier-protein] reductase (n-C18_0) (EC 1.1.1.100), no gene assigned.
- (R)-3-Hydroxyoctadecanoyl-[acyl-carrier protein] -> H2O + trans-octadec-2-enoyl-[acyl-carrier protein] in the cytosol. 3-hydroxyacyl-[acyl-carrier-protein] dehydratase (n-C18_0) (EC 2.3.1.-, 4.2.1.-, 4.2.1.61), no gene assigned.
- H+ + trans-octadec-2-enoyl-[acyl-carrier protein] + NADPH -> NADP+ + Octadecanoyl-ACP (n-C18_0ACP) in the cytosol. enoyl-[acyl-carrier-protein] reductase (NADPH) (n-C18_0) (EC 1.3.1.10), no gene assigned.
- trans-Dec-2-enoyl-[acyl-carrier protein] <-> cis-dec-3-enoyl-[acyl-carrier protein] (n-C10_1) in the cytosol. trans-2-decenoyl-ACP isomerase, no gene assigned.
- H+ + Malonyl-[acyl-carrier protein] + cis-dec-3-enoyl-[acyl-carrier protein] (n-C10_1) -> CO2 + 3-oxo-cis-dodec-5-enoyl-[acyl-carrier protein] + acyl carrier protein in the cytosol. 3-oxoacyl-[acyl-carrier-protein] synthase (n-C12_1) (EC 2.3.1.41), no gene assigned.
- H+ + NADPH + 3-oxo-cis-dodec-5-enoyl-[acyl-carrier protein] -> (R)-3-hydroxy-cis-dodec-5-enoyl-[acyl-carrier protein] + NADP+ in the cytosol. 3-oxoacyl-[acyl-carrier-protein] reductase (n-C12_1) (EC 1.1.1.100), no gene assigned.
- (R)-3-hydroxy-cis-dodec-5-enoyl-[acyl-carrier protein] -> H2O + trans-3-cis-5-dodecenoyl-[acyl-carrier protein] in the cytosol. 3-hydroxyacyl-[acyl-carrier-protein] dehydratase (n-C12_1) (EC 4.2.1.61), no gene assigned.
- H+ + trans-3-cis-5-dodecenoyl-[acyl-carrier protein] + NADPH -> NADP+ + cis-dodec-5-enoyl-[acyl-carrier protein] (n-C12_1) in the cytosol. enoyl-[acyl-carrier-protein] reductase (NADPH) (n-C12_1) (EC 1.3.1.10), no gene assigned.
- H+ + Malonyl-[acyl-carrier protein] + cis-dodec-5-enoyl-[acyl-carrier protein] (n-C12_1) -> CO2 + 3-oxo-cis-myristol-7-eoyl-[acyl-carrier protein] + acyl carrier protein in the cytosol. 3-oxoacyl-[acyl-carrier-protein] synthase (n-C14_1) (EC 2.3.1.41), no gene assigned.
- H+ + NADPH + 3-oxo-cis-myristol-7-eoyl-[acyl-carrier protein] -> (R)-3-hydroxy-cis-myristol-7-eoyl-[acyl-carrier protein] + NADP+ in the cytosol. 3-oxoacyl-[acyl-carrier-protein] reductase (n-C14_1) (EC 1.1.1.100), no gene assigned.
- (R)-3-hydroxy-cis-myristol-7-eoyl-[acyl-carrier protein] -> H2O + trans-3-cis-7-myristoleoyl-[acyl-carrier protein] in the cytosol. 3-hydroxyacyl-[acyl-carrier-protein] dehydratase (n-C14_1) (EC 4.2.1.61), no gene assigned.
- H+ + trans-3-cis-7-myristoleoyl-[acyl-carrier protein] + NADPH -> NADP+ + cis-tetradec-7-enoyl-[acyl-carrier protein] (n-C14_1) in the cytosol. enoyl-[acyl-carrier-protein] reductase (NADPH) (n-C14_1) (EC 1.3.1.10), no gene assigned.
- H+ + Malonyl-[acyl-carrier protein] + cis-tetradec-7-enoyl-[acyl-carrier protein] (n-C14_1) -> CO2 + 3-oxo-cis-palm-9-eoyl-[acyl-carrier protein] + acyl carrier protein in the cytosol. 3-oxoacyl-[acyl-carrier-protein] synthase (n-C16_1) (EC 2.3.1.41), no gene assigned.
- H+ + NADPH + 3-oxo-cis-palm-9-eoyl-[acyl-carrier protein] -> (R)-3-hydroxy-cis-palm-9-eoyl-[acyl-carrier protein] + NADP+ in the cytosol. 3-oxoacyl-[acyl-carrier-protein] reductase (n-C16_1) (EC 1.1.1.100), no gene assigned.
- (R)-3-hydroxy-cis-palm-9-eoyl-[acyl-carrier protein] -> H2O + trans-3-cis-9-palmitoleoyl-[acyl-carrier protein] in the cytosol. 3-hydroxyacyl-[acyl-carrier-protein] dehydratase (n-C16_1) (EC 4.2.1.61), no gene assigned.
- H+ + trans-3-cis-9-palmitoleoyl-[acyl-carrier protein] + NADPH -> NADP+ + cis-hexadec-9-enoyl-[acyl-carrier protein] (n-C16_1) in the cytosol. enoyl-[acyl-carrier-protein] reductase (NADPH) (n-C16_1) (EC 1.3.1.10), no gene assigned.
- H+ + Malonyl-[acyl-carrier protein] + cis-hexadec-9-enoyl-[acyl-carrier protein] (n-C16_1) -> CO2 + 3-oxo-cis-vacc-11-enoyl-[acyl-carrier protein] + acyl carrier protein in the cytosol. 3-oxoacyl-[acyl-carrier-protein] synthase (n-C18_1) (EC 2.3.1.179), no gene assigned.
- H+ + NADPH + 3-oxo-cis-vacc-11-enoyl-[acyl-carrier protein] -> (R)-3-hydroxy-cis-vacc-11-enoyl-[acyl-carrier protein] + NADP+ in the cytosol. 3-oxoacyl-[acyl-carrier-protein] reductase (n-C18_1) (EC 1.1.1.100), no gene assigned.
- (R)-3-hydroxy-cis-vacc-11-enoyl-[acyl-carrier protein] -> H2O + trans-3-cis-11-vacceoyl-[acyl-carrier protein] in the cytosol. 3-hydroxyacyl-[acyl-carrier-protein] dehydratase (n-C18_1) (EC 4.2.1.61), no gene assigned.
- H+ + trans-3-cis-11-vacceoyl-[acyl-carrier protein] + NADPH -> NADP+ + cis-octadec-11-enoyl-[acyl-carrier protein] (n-C18_1) in the cytosol. enoyl-[acyl-carrier-protein] reductase (NADPH) (n-C18_1) (EC 1.3.1.10), no gene assigned.
- ATP + 2 D-Alanine <-> ADP + H+ + Phosphate + D-Alanyl-D-alanine in the cytosol. D-alanine-D-alanine ligase (reversible) (EC 6.3.2.4), no gene assigned.
- ATP + D-Alanyl-D-alanine + UDP-N-acetylmuramoyl-L-alanyl-D-gamma-glutamyl-meso-2,6-diaminopimelate -> ADP + H+ + Phosphate + UDP-N-acetylmuramoyl-L-alanyl-D-glutamyl-meso-2,6-diaminopimeloyl-D-alanyl-D-alanine in the cytosol. UDP-N-acetylmuramoyl-L-alanyl-D-glutamyl-meso-2,6-diaminopimeloyl-D-alanyl-D-alanine synthetase (EC 6.3.2.10), no gene assigned.
- Undecaprenyl phosphate + UDP-N-acetylmuramoyl-L-alanyl-D-glutamyl-meso-2,6-diaminopimeloyl-D-alanyl-D-alanine -> UMP + Undecaprenyl-diphospho-N-acetylmuramoyl-L-alanyl-D-glutamyl-meso-2,6-diaminopimeloyl-D-alanyl-D-alanine in the cytosol. phospho-N-acetylmuramoyl-pentapeptide-transferase (meso-2,6-diaminopimelate) (EC 2.7.8.13), no gene assigned.
- Undecaprenyl-diphospho-N-acetylmuramoyl-L-alanyl-D-glutamyl-meso-2,6-diaminopimeloyl-D-alanyl-D-alanine + UDP-N-acetyl-D-glucosamine -> H+ + UDP + Undecaprenyl-diphospho-N-acetylmuramoyl-(N-acetylglucosamine)-L-ala-D-glu-meso-2,6-diaminopimeloyl-D-ala-D-ala in the cytosol. UDP-N-acetylglucosamine-N-acetylmuramyl-(pentapeptide)pyrophosphoryl-undecaprenol N-acetylglucosamine transferase (EC 2.4.1.227), no gene assigned.
- H+ + GDP + D-Mannose 1-phosphate -> Phosphate + GDP-D-mannose in the cytosol. mannose-1-phosphate guanylyltransferase(GDP) (EC 2.7.7.22), no gene assigned.
- GDP-D-mannose -> H2O + GDP-4-dehydro-6-deoxy-D-mannose in the cytosol. GDP-D-mannose dehydratase (EC 4.2.1.47), no gene assigned.
- H2O + Undecaprenyl diphosphate -> H+ + Phosphate + Undecaprenyl phosphate in the cytosol. undecaprenyl-diphosphatase, no gene assigned.
- H+ + dTTP + D-Glucose 1-phosphate -> Diphosphate + dTDPglucose in the cytosol. glucose-1-phosphate thymidylyltransferase (EC 2.7.7.24), no gene assigned.
- dTDPglucose -> H2O + dTDP-4-dehydro-6-deoxy-D-glucose in the cytosol. dTDPglucose 4,6-dehydratase (EC 4.2.1.46), no gene assigned.
- dTDP-4-dehydro-6-deoxy-D-glucose -> dTDP-4-dehydro-6-deoxy-L-mannose in the cytosol. dTDP-4-dehydrorhamnose 3,5-epimerase (EC 5.1.3.13), no gene assigned.
- H+ + NADPH + dTDP-4-dehydro-6-deoxy-L-mannose -> NADP+ + dTDP-L-rhamnose in the cytosol. dTDP-4-dehydrorhamnose reductase (EC 1.1.1.133), no gene assigned.
- H2O + 1D-myo-Inositol 1-phosphate -> Phosphate + myo-Inositol in the cytosol. myo-inositol 1-phosphatase (EC 3.1.3.25), no gene assigned.
- Acetyl-CoA + D-Glucosamine 1-phosphate -> H+ + CoA + N-Acetyl-D-glucosamine 1-phosphate in the cytosol. glucosamine-1-phosphate N-acetyltransferase (EC 2.3.1.157, 2.3.1.4), no gene assigned.
- H+ + UTP + N-Acetyl-D-glucosamine 1-phosphate -> Diphosphate + UDP-N-acetyl-D-glucosamine in the cytosol. UDP-N-acetylglucosamine diphosphorylase (EC 2.7.7.23), no gene assigned.
- Phosphoenolpyruvate + UDP-N-acetyl-D-glucosamine -> Phosphate + UDP-N-acetyl-3-O-(1-carboxyvinyl)-D-glucosamine in the cytosol. UDP-N-acetylglucosamine 1-carboxyvinyltransferase (EC 2.5.1.7), no gene assigned.
- H+ + NADPH + UDP-N-acetyl-3-O-(1-carboxyvinyl)-D-glucosamine -> NADP+ + UDP-N-acetylmuramate in the cytosol. UDP-N-acetylenolpyruvoylglucosamine reductase (EC 1.3.1.98), no gene assigned.
- ATP + L-Alanine + UDP-N-acetylmuramate -> ADP + H+ + Phosphate + UDP-N-acetylmuramoyl-L-alanine in the cytosol. UDP-N-acetylmuramoyl-L-alanine synthetase (EC 6.3.2.8), no gene assigned.
- ATP + D-Glutamate + UDP-N-acetylmuramoyl-L-alanine -> ADP + H+ + Phosphate + UDP-N-acetylmuramoyl-L-alanyl-D-glutamate in the cytosol. UDP-N-acetylmuramoyl-L-alanyl-D-glutamate synthetase (EC 6.3.2.9), no gene assigned.
- ATP + meso-2,6-Diaminoheptanedioate + UDP-N-acetylmuramoyl-L-alanyl-D-glutamate -> ADP + H+ + Phosphate + UDP-N-acetylmuramoyl-L-alanyl-D-gamma-glutamyl-meso-2,6-diaminopimelate in the cytosol. UDP-N-acetylmuramoyl-L-alanyl-D-glutamyl-meso-2,6-diaminopimelate synthetase (EC 6.3.2.13), no gene assigned.